Pathway: Acarbose and validamycin biosynthesis - Paraburkholderia sp. DD10
KEGG pathway padd00525
Organism: Paraburkholderia sp. DD10 (Prokaryotes > Bacteria > Betaproteobacteria > Paraburkholderia)
Derived from the reference map by orthology, which does not show that the pathway is active here.
Only part of this genome's gene assignments is listed here.
Class: Metabolism > Biosynthesis of other secondary metabolites

Reactions:
dTDP-glucose => dTDP-4-oxo-6-deoxy-D-glucose. dTDP-glucose <=> dTDP-4-oxo-6-deoxy-D-glucose + H2O (R06513, EC 4.2.1.46). Catalysed by dTDP-glucose 4,6-dehydratase: rfbB (ACOCG7_01355), rfbB (ACOCG7_15595).
